Gut microbiome atlas model msp_1603c: Cysteine and methionine metabolism
Organism: Atopobium parvulum 2 (metagenomic species pangenome msp_1603c)
16 reactions.
The model file names no subsystems; reactions are grouped by the subsystem or pathway that their identifiers have in BiGG, VMH, KEGG or MetaCyc, so a group may be only a fragment of its pathway.

1. ATP:L-methione S-adenosyltransferase, EC 2.5.1.6
   H2O + ATP + L-Methionine <=> Phosphate + PPi + S-Adenosyl-L-methionine  (cytosol)

2. S-Adenosyl-L-methionine:DNA (cytosine-5-)-methyltransferase, EC 2.1.1.37
   S-Adenosyl-L-methionine + DNA cytosine => S-Adenosyl-homocysteine + H+ + DNA 5-methylcytosine  (cytosol)

3. S-Adenosyl-L-homocysteine homocysteinylribohydrolase, EC 3.2.2.9
   H2O + S-Adenosyl-homocysteine <=> Adenine + S-Ribosylhomocysteine  (cytosol)

4. serine O-acetyltransferase, EC 2.3.1.30
   Acetyl-CoA + L-Serine => CoA + O-Acetyl-L-serine  (cytosol)

5. L-Serine hydro-lyase (deaminating), EC 4.3.1.17
   L-Serine <=> H2O + Dehydroalanine  (cytosol)

6. L-Cysteine L-homocysteine-lyase (deaminating), EC 4.1.99.1, 4.4.1.1, 4.4.1.8
   H2O + L-Cysteine => NH3 + Pyruvate + H2S  (cytosol)

7. L-Cystine Lysteine-lyase (deaminating), EC 4.4.1.1, 4.4.1.8
   H2O + L-Cystine <=> NH3 + Pyruvate + Thiocysteine  (cytosol)

8. O-Acetyl-L-homoserine acetate-lyase (adding methanethiol), EC 2.5.1.49, 4.2.99.8, 4.2.99.10
   H2S + O-Acetyl-L-homoserine => Acetate + H+ + Homocysteine  (cytosol)

9. L-Cysteine:oxygen oxidoreductase, EC 1.13.11.20
   O2 + L-Cysteine => H+ + 3-Sulfinoalanine  (cytosol)

10. Acetyl-CoA:L-homoserine O-acetyltransferase, EC 2.3.1.31
   Acetyl-CoA + L-Homoserine => CoA + O-Acetyl-L-homoserine  (cytosol)

11. O-Acetyl-L-homoserine acetate-lyase (adding methanethiol), EC 2.5.1.49
   H2S2O3 + O-Acetyl-L-homoserine + trdrd => Acetate + Sulfite + Homocysteine + trdox  (cytosol)

12. Succinyl-CoA:L-homoserine O-succinyltransferase, EC 2.3.1.46
   Succinyl-CoA + L-Homoserine => CoA + O-Succinyl-L-homoserine  (cytosol)

13. S-Adenosylmethioninamine:putrescine 3-aminopropyltransferase, EC 2.5.1.16
   Putrescine + S-Adenosylmethioninamine => H+ + 5-Methylthioadenosine + Spermidine  (cytosol)

14. S-Adenosylmethioninamine:putrescine 3-aminopropyltransferase, EC 2.5.1.16, 2.5.1.22
   Spermidine + S-Adenosylmethioninamine => H+ + 5-Methylthioadenosine + Spermine  (cytosol)

15. 3-Mercaptolactate:NAD+ oxidoreductase, EC 1.1.1.27
   NADH + H+ + Mercaptopyruvate => NAD + 3-Mercaptolactate  (cytosol)

16. L-cysteate bisulfite-lyase (deaminating), EC 4.4.1.25
   H2O + L-Cysteate => NH3 + Pyruvate + Sulfite  (cytosol)